Biosynthesis of amino acids - Anomalospiza imberbis (cuckoo-finch)
KEGG pathway aib01230
Organism: Anomalospiza imberbis (cuckoo-finch) (Eukaryotes > Animals > Birds > Passeriformes)
Projected from a reference pathway through KEGG orthologs, so not all of it need apply to this organism.
Only part of this genome's gene assignments is listed here.
Class: Pathway map

This map presents a modular architecture of the biosynthesis pathways of twenty amino acids, which may be viewed as consisting of the core part and its extensions. The core part is the KEGG module for conversion of three-carbon compounds from glyceraldehyde-3P to pyruvate, together with the pathways around serine and glycine. This KEGG module is the most conserved one in the KEGG MODULE database and is found in almost all the completely sequenced genomes. The extensions are the pathways containing the reaction modules RM001, RM033, RM032, and RM002 for biosynthesis of branched-chain amino acids (left) and basic amino acids (bottom), and the pathways for biosynthesis of histidine and aromatic amino acids (top right). It is interesting to note that the so-called essential amino acids that cannot be synthesized in human and other organisms generally appear in these extensions. Furthermore, the bottom extension of basic amino acids appears to be most divergent containing multiple pathways for lysine biosynthesis and multiple gene sets for arginine biosynthesis.

## Citrate cycle, first carbon oxidation, oxaloacetate => 2-oxoglutarate (module M00010, complete in this genome)
Step 1: Oxaloacetate + Acetyl-CoA => Citrate. Reaction R00351.
Step 2: Citrate => Isocitrate. Citrate <=> cis-Aconitate + H2O (R01325, EC 4.2.1.3). Catalysed by aconitate hydratase: ACO1 (137464566), ACO2 (137474642). Then: Isocitrate <=> cis-Aconitate + H2O (R01900, EC 4.2.1.3). Catalysed by aconitate hydratase: ACO1, ACO2. Alternatively: Citrate <=> Isocitrate (R01324, EC 4.2.1.3). Catalysed by aconitate hydratase: ACO1, ACO2.
Step 3: Isocitrate => 2-Oxoglutarate. Isocitrate + NADP+ <=> Oxalosuccinate + NADPH + H+ (R01899, EC 1.1.1.42). Catalysed by isocitrate dehydrogenase: IDH1 (137477237), IDH2 (137481626). Then: Oxalosuccinate <=> 2-Oxoglutarate + CO2 (R00268, EC 1.1.1.42). Catalysed by isocitrate dehydrogenase: IDH1, IDH2. Alternatively: Isocitrate + NADP+ <=> 2-Oxoglutarate + CO2 + NADPH + H+ (R00267, EC 1.1.1.42). Catalysed by isocitrate dehydrogenase: IDH1, IDH2. Alternatively: Isocitrate + NAD+ <=> 2-Oxoglutarate + CO2 + NADH + H+ (R00709, EC 1.1.1.41). Catalysed by isocitrate dehydrogenase (NAD+): IDH3B (137473268), IDH3A (137482198).

## Arginine biosynthesis, ornithine => arginine (module M00844, complete in this genome)
Step 1: Carbamoyl phosphate + L-Ornithine => L-Citrulline. Carbamoyl phosphate + L-Ornithine <=> Orthophosphate + L-Citrulline (R01398, EC 2.1.3.3). Catalysed by ornithine carbamoyltransferase: OTC (137468250).
Step 2: L-Citrulline + L-Aspartate => N-(L-Arginino)succinate. ATP + L-Citrulline + L-Aspartate <=> AMP + Diphosphate + N-(L-Arginino)succinate (R01954, EC 6.3.4.5). Catalysed by argininosuccinate synthase: ASS1 (137486184).
Step 3: N-(L-Arginino)succinate => L-Arginine + Fumarate. N-(L-Arginino)succinate <=> Fumarate + L-Arginine (R01086, EC 4.3.2.1). Catalysed by argininosuccinate lyase: 137485706, 137485708.

## Glycolysis, core module involving three-carbon compounds (module M00002, partly present)
Step 1: Glycerone phosphate <=> D-Glyceraldehyde 3-phosphate. D-Glyceraldehyde 3-phosphate <=> Glycerone phosphate (R01015, EC 5.3.1.1). Catalysed by triosephosphate isomerase (TIM): TPI1 (137469256).
Step 2: D-Glyceraldehyde 3-phosphate <=> 3-Phospho-D-glyceroyl phosphate. Reaction R01061 or R01063.
Step 3: 3-Phospho-D-glyceroyl phosphate <=> 3-Phospho-D-glycerate. ATP + 3-Phospho-D-glycerate <=> ADP + 3-Phospho-D-glyceroyl phosphate (R01512, EC 2.7.2.3). Catalysed by phosphoglycerate kinase: PGK1 (137482692).
Step 4: 3-Phospho-D-glycerate <=> 2-Phospho-D-glycerate. 2-Phospho-D-glycerate <=> 3-Phospho-D-glycerate (R01518, EC 5.4.2.11). Catalysed by 2,3-bisphosphoglycerate-dependent phosphoglycerate mutase: PGAM1 (137478182).
Step 5: 2-Phospho-D-glycerate <=> Phosphoenolpyruvate. 2-Phospho-D-glycerate <=> Phosphoenolpyruvate + H2O (R00658, EC 4.2.1.11). Catalysed by enolase 4: ENO4 (137478347).
Step 6: Phosphoenolpyruvate => Pyruvate. ATP + Pyruvate <=> ADP + Phosphoenolpyruvate (R00200, EC 2.7.1.40). Catalysed by pyruvate kinase: PKM (137482105).

## Further reactions
L-Threonine => 2-Oxobutanoate. L-Threonine <=> 2-Oxobutanoate + Ammonia (R00996, EC 4.3.1.19). Catalysed by threonine dehydratase: 137477933.
L-Methionine => S-Adenosyl-L-methionine. Orthophosphate + Diphosphate + S-Adenosyl-L-methionine <=> ATP + L-Methionine + H2O (R00177, EC 2.5.1.6). Catalysed by S-adenosylmethionine synthetase: MAT2A (137463384), MAT1A (137477912), MAT2B (137482960).
N-Acetylornithine => L-Ornithine. N-Acetylornithine + H2O <=> Acetate + L-Ornithine (R00669, EC 3.5.1.14). Catalysed by aminoacylase: ACY1 (137480590).
L-Arginine => L-Ornithine + Urea. L-Arginine + H2O <=> L-Ornithine + Urea (R00551, EC 3.5.3.1). Catalysed by arginase: ARG2 (137475654).
D-Ribulose 5-phosphate <=> D-Ribose 5-phosphate. D-Ribose 5-phosphate <=> D-Ribulose 5-phosphate (R01056, EC 5.3.1.6). Catalysed by ribose 5-phosphate isomerase A: RPIA (137473199).
D-Fructose 6-phosphate <=> D-Fructose 1,6-bisphosphate. ATP + D-Fructose 6-phosphate <=> ADP + D-Fructose 1,6-bisphosphate (R00756, EC 2.7.1.11). Catalysed by 6-phosphofructokinase 1: PFKP (137462966), PFKL (137480161), PFKM (137486877).
O-Phospho-L-serine => L-Serine. O-Phospho-L-serine + H2O <=> L-Serine + Orthophosphate (R00582, EC 3.1.3.3). Catalysed by phosphoserine phosphatase: PSPH (137485699).
Phenylpyruvate => L-Phenylalanine. L-Phenylalanine + 2-Oxoglutarate <=> Phenylpyruvate + L-Glutamate (R00694, EC 2.6.1.1). Catalysed by aspartate aminotransferase, mitochondrial: GOT2 (137481276).
3-(4-Hydroxyphenyl)pyruvate => L-Tyrosine. L-Tyrosine + 2-Oxoglutarate <=> 3-(4-Hydroxyphenyl)pyruvate + L-Glutamate (R00734, EC 2.6.1.1). Catalysed by aspartate aminotransferase, mitochondrial: GOT2.
D-Ribose 5-phosphate => 5-Phospho-alpha-D-ribose 1-diphosphate. ATP + D-Ribose 5-phosphate <=> AMP + 5-Phospho-alpha-D-ribose 1-diphosphate (R01049, EC 2.7.6.1). Catalysed by ribose-phosphate pyrophosphokinase: PRPS2 (137468380), PRPS1 (137482716).
Pyruvate => Oxaloacetate. ATP + Pyruvate + HCO3- <=> ADP + Orthophosphate + Oxaloacetate (R00344, EC 6.4.1.1). Catalysed by pyruvate carboxylase: PC (137467088).
L-Aspartate <=> Oxaloacetate. L-Aspartate + 2-Oxoglutarate <=> Oxaloacetate + L-Glutamate (R00355, EC 2.6.1.1). Catalysed by aspartate aminotransferase, mitochondrial: GOT2.
L-Aspartate => L-Asparagine. ATP + L-Aspartate + L-Glutamine + H2O <=> AMP + Diphosphate + L-Asparagine + L-Glutamate (R00578, EC 6.3.5.4). Catalysed by asparagine synthase (glutamine-hydrolysing): ASNS (137485780).
L-Glutamate => L-Glutamine. ATP + L-Glutamate + Ammonia <=> ADP + Orthophosphate + L-Glutamine (R00253, EC 6.3.1.2). Catalysed by glutamine synthetase: GLUL (137479101), 137486321.
L-Serine => Pyruvate. L-Serine <=> Pyruvate + Ammonia (R00220, EC 4.3.1.19). Catalysed by threonine dehydratase: 137477933.
2-Oxoglutarate <=> L-Glutamate. L-Alanine + 2-Oxoglutarate <=> Pyruvate + L-Glutamate (R00258, EC 2.6.1.2). Catalysed by alanine transaminase: GPT2 (137481116).

## Modules complete in this genome
Citrate cycle, first carbon oxidation, oxaloacetate => 2-oxoglutarate (M00010)
PRPP biosynthesis, ribose-5P => PRPP (M00005)
Pentose phosphate pathway, non-oxidative phase, fructose-6P => ribose-5P (M00007)
Arginine biosynthesis, ornithine => arginine (M00844)
